A KEGG organism pathway
Organism: Sinorhizobium meliloti SM11 (Prokaryotes > Bacteria > Alphaproteobacteria > Sinorhizobium)
Derived from the reference map by orthology, which does not show that the pathway is active here.

## Genes
* recO (SM11_chr0753): probabable RecO [K03584]
* recA (SM11_chr1599): recombinase [K03553]
* recJ (SM11_chr1678): single-stranded-DNA-specific exonuclease [K07462; EC 3.1.-.-]
* recG (SM11_chr1755): ATP-dependent DNA helicase RecG [K03655; EC 5.6.2.4]
* holB (SM11_chr1957): DNA polymerase III, delta prime subunit [K02341; EC 2.7.7.7]
* ssb (SM11_chr2007): single-strand DNA-binding protein [K03111]
* dnaE1 (SM11_chr2285): putative DNA polymerase III alpha chain protein [K02337; EC 2.7.7.7]
* SM11_chr2508: putative DNA polymerase III chi subunit [K02339; EC 2.7.7.7]
* ruvB (SM11_chr2913): Holliday junction DNA helicase [K03551; EC 5.6.2.4]
* ruvA (SM11_chr2914): Holliday junction DNA helicase motor protein [K03550]
* ruvC (SM11_chr2915): crossover junction endodeoxyribonuclease RuvC [K01159; EC 3.1.21.10]
* priA (SM11_chr3218): probabable primosomal protein N' (replication factor Y) [K04066; EC 5.6.2.4]
* SM11_chr3457: putative DNA polymerase III, delta subunit [K02340; EC 2.7.7.7]
* dnaQ (SM11_chr3470): DNA polymerase III epsilon subunit [K02342; EC 2.7.7.7]
* polA (SM11_chr3647): DNA polymerase I [K02335; EC 2.7.7.7]
* recF (SM11_chr3660): DNA replication and repair protein recF [K03629]
* dnaX (SM11_chr3704): DNA polymerase III subunits gamma and tau [K02343; EC 2.7.7.7]
* recR (SM11_chr3707): Recombination protein recR [K06187]
* dnaN (SM11_chr3812): DNA polymerase III beta subunit [K02338; EC 2.7.7.7]
* SM11_pC1603: conserved hypothetical protein [K02342; EC 2.7.7.7]

The pathway described above: Homologous recombination - Sinorhizobium meliloti SM11
KEGG pathway smx03440
Class: Genetic Information Processing > Replication and repair

Homologous recombination (HR) is essential for the accurate repair of DNA double-strand breaks (DSBs), potentially lethal lesions. HR takes place in the late S-G2 phase of the cell cycle and involves the generation of a single-stranded region of DNA, followed by strand invasion, formation of a Holliday junction, DNA synthesis using the intact strand as a template, branch migration and resolution. It is investigated that RecA/Rad51 family proteins play a central role. The breast cancer susceptibility protein Brca2 and the RecQ helicase BLM (Bloom syndrome mutated) are tumor suppressors that maintain genome integrity, at least in part, through HR.
